One subsystem of iPae_1146 (maxm4/paSAmcs), a genome-scale metabolic model of Pseudomonas aeruginosa PAO1: 17 reactions and 30 genes.

1. aldehyde dehydrogenase (acetaldehyde, NAD), EC 1.2.1.3, 1.2.1.5
   NAD + H2O + Acetaldehyde => NADH + 2 H+ + Acetate  (cytoplasm)
   Genes: exaC or PA4022 or PA0219 or PA5312

2. acetate kinase, EC 2.7.2.1, 2.7.2.15
   H+ + Acetate + ATP <=> ADP + Acetylphosphate  (cytoplasm)
   Genes: ackA or purT or ackA

3. acetyl-CoA synthetase, EC 6.2.1.1
   H+ + CoA + Acetate + ATP <=> Acetyl-CoA + PPi + AMP  (cytoplasm)
   Genes: PA2555 or acsB or acsA

4. Acetyl-CoA:carbon-dioxide ligase (ADP-forming), EC 6.4.1.2
   Acetyl-CoA + Carboxybiotin-carboxyl-carrier protein => Malonyl-CoA + Holo-[carboxylase]  (cytoplasm)
   Genes: accA and accB and accC and accD

5. glucose 6-phosphate dehydrogenase, EC 1.1.1.49
   NADP + D-glucose-6-phosphate <=> H+ + NADPH + 6-phospho-D-glucono-1-5-lactone  (cytoplasm)
   Genes: zwf or PA5439

6. glucose 6-phosphate dehydrogenase (NAD+), EC 1.1.1.49
   NAD + D-glucose-6-phosphate <=> NADH + H+ + 6-phospho-D-glucono-1-5-lactone  (cytoplasm)
   Genes: zwf or PA5439

7. lactaldehyde dehydrogenase, EC 1.2.1.21, 1.2.1.22
   NAD + H2O + L-Lactaldehyde <=> NADH + 2 H+ + L-Lactate  (cytoplasm)
   Genes: adhC or PA5312 or PA0219

8. malic enzyme (NAD), EC 1.1.1.38, 1.1.1.39
   NAD + L-Malate => NADH + CO2 + Pyruvate  (cytoplasm)
   Genes: PA5046 or PA3471 Closed in the default model.

9. malic enzyme (NADP), EC 1.1.1.38, 1.1.1.39, 1.1.1.40, 4.1.1.3
   NADP + L-Malate <=> NADPH + CO2 + Pyruvate  (cytoplasm)
   Genes: PA5046 or PA3471

10. D-lactate dehydrogenase, EC 1.1.1.28
   NAD + D-Lactate <=> NADH + H+ + Pyruvate  (cytoplasm)
   Genes: ldhA

11. pyruvate kinase, EC 2.7.1.40
   H+ + Phosphate + AMP + Phosphoenolpyruvate <=> H2O + Pyruvate + ATP  (cytoplasm)
   Genes: pykA or pykF

12. phosphoenolpyruvate synthase, EC 2.7.9.2
   H2O + Pyruvate + ATP => H+ + Phosphate + AMP + Phosphoenolpyruvate  (cytoplasm)
   Genes: ppsA

13. pyruvate oxidase, EC 1.2.5.1
   H2O + Ubiquinone-8 + Pyruvate => CO2 + Ubiquinol-8 + Acetate  (cytoplasm)
   Genes: poxB

14. pyruvate oxidase, EC 1.2.5.1
   H2O + Ubiquinone-9 + Pyruvate => CO2 + Ubiquinol-9 + Acetate  (cytoplasm)
   Genes: poxB

15. (S)-Malate(acceptor) oxidoreductase, EC 1.1.5.4, 1.1.99.16
   FAD + L-Malate => FADH2 + Oxaloacetate  (cytoplasm)
   Genes: mqoA or mqoB

16. oxaloacetate decarboxylase;, EC 1.1.1.38, 1.1.1.40, 4.1.1.3
   H+ + Oxaloacetate => CO2 + Pyruvate  (cytoplasm)
   Genes: PA5435 and PA5436

17. lactoylglutathione lyase, EC 4.4.1.5
   (R)-S-Lactoylglutathione <=> GSH + 2-Oxopropanal  (cytoplasm)
   Genes: gloA1 or gloA2 or gloA3

Subsystem: Pyruvate metabolism